Pathway: Sulfur cycle - Flexistipes sinusarabici
KEGG pathway fsi01320
Organism: Flexistipes sinusarabici (Prokaryotes > Bacteria > Deferribacterota > Flexistipes)
Projected from a reference pathway through KEGG orthologs, so not all of it need apply to this organism.
Only part of this genome's gene assignments is listed here.
Class: Pathway map

Assimilatory sulfate reduction, sulfate => H2S (module M00176, complete in this genome):
1) Sulfate => Adenylyl sulfate. ATP + Sulfate <=> Diphosphate + Adenylyl sulfate (R00529, EC 2.7.7.4). Catalysed by bifunctional enzyme CysN/CysC: Flexsi_0312; sulfate adenylyltransferase subunit 2: Flexsi_0310.
2) Adenylyl sulfate => 3'-Phosphoadenylyl sulfate. ATP + Adenylyl sulfate <=> ADP + 3'-Phosphoadenylyl sulfate (R00509, EC 2.7.1.25). Catalysed by bifunctional enzyme CysN/CysC: Flexsi_0312.
3) 3'-Phosphoadenylyl sulfate => Sulfite. Thioredoxin + 3'-Phosphoadenylyl sulfate <=> Thioredoxin disulfide + Sulfite + Adenosine 3',5'-bisphosphate (R02021, EC 1.8.4.8). Catalysed by phosphoadenosine phosphosulfate reductase: Flexsi_0578.
4) Sulfite => Hydrogen sulfide. Hydrogen sulfide + 6 Oxidized ferredoxin + 3 H2O <=> Sulfite + 6 Reduced ferredoxin + 6 H+ (R00859, EC 1.8.7.1). Catalysed by sulfite reductase (ferredoxin): Flexsi_0583.

Further reactions:
- Hydrogen sulfide => L-Cysteine. O-Acetyl-L-serine + Hydrogen sulfide <=> L-Cysteine + Acetate (R00897, EC 2.5.1.47). Catalysed by cysteine synthase: Flexsi_0612.

Modules complete in this genome:
- Cysteine biosynthesis, serine => cysteine (M00021)
- Assimilatory sulfate reduction, sulfate => H2S (M00176)
